Biosynthesis of secondary metabolites - Brucella abortus 2308 (part 1 of 2)
KEGG pathway bmf01110
Organism: Brucella abortus 2308 (Prokaryotes > Bacteria > Alphaproteobacteria > Brucella)
Genes are placed on KEGG's reference pathway by orthology. The organism may not use every step.
Class: Pathway map

Valine/isoleucine biosynthesis, pyruvate => valine / 2-oxobutanoate => isoleucine (module M00019, complete in this genome)
1. Pyruvate <=> (S)-2-Acetolactate. (S)-2-Acetolactate + CO2 <=> 2 Pyruvate (R00226, EC 2.2.1.6). Catalysed by acetolactate synthase I/II/III large subunit: ilvB (BAB1_1408), BAB2_0289; acetolactate synthase I/III small subunit: ilvN (BAB1_1407).
2. (S)-2-Acetolactate <=> 3-Hydroxy-3-methyl-2-oxobutanoic acid (R05071, EC 1.1.1.86). Catalysed by ketol-acid reductoisomerase: BAB1_1399.
3. 3-Hydroxy-3-methyl-2-oxobutanoic acid <=> (R)-2,3-Dihydroxy-3-methylbutanoate. (R)-2,3-Dihydroxy-3-methylbutanoate + NADP+ <=> 3-Hydroxy-3-methyl-2-oxobutanoic acid + NADPH + H+ (R04440, EC 1.1.1.86). Catalysed by ketol-acid reductoisomerase: BAB1_1399.
  Alternative to steps 2-3: (S)-2-Acetolactate => (R)-2,3-Dihydroxy-3-methylbutanoate. (R)-2,3-Dihydroxy-3-methylbutanoate + NADP+ <=> (S)-2-Acetolactate + NADPH + H+ (R04439, EC 1.1.1.86). Catalysed by ketol-acid reductoisomerase: BAB1_1399.
4. (R)-2,3-Dihydroxy-3-methylbutanoate <=> 3-Methyl-2-oxobutanoic acid. (R)-2,3-Dihydroxy-3-methylbutanoate <=> 3-Methyl-2-oxobutanoic acid + H2O (R04441, EC 4.2.1.9). Catalysed by dihydroxy-acid dehydratase: ilvD (BAB1_0096).
5. 3-Methyl-2-oxobutanoic acid <=> L-Valine. L-Valine + 2-Oxoglutarate <=> 3-Methyl-2-oxobutanoic acid + L-Glutamate (R01214, EC 2.6.1.42). Catalysed by branched-chain amino acid aminotransferase: BAB2_0572.
6. New starting compound: 2-Oxobutanoate <=> (S)-2-Aceto-2-hydroxybutanoate. Pyruvate + 2-Oxobutanoate <=> (S)-2-Aceto-2-hydroxybutanoate + CO2 (R08648, EC 2.2.1.6). Catalysed by acetolactate synthase I/II/III large subunit: ilvB, BAB2_0289; acetolactate synthase I/III small subunit: ilvN.
7. (S)-2-Aceto-2-hydroxybutanoate <=> (R)-3-Hydroxy-3-methyl-2-oxopentanoate (R05069, EC 1.1.1.86). Catalysed by ketol-acid reductoisomerase: BAB1_1399.
8. (R)-3-Hydroxy-3-methyl-2-oxopentanoate <=> (R)-2,3-Dihydroxy-3-methylpentanoate. (R)-2,3-Dihydroxy-3-methylpentanoate + NADP+ <=> (R)-3-Hydroxy-3-methyl-2-oxopentanoate + NADPH + H+ (R05068, EC 1.1.1.86). Catalysed by ketol-acid reductoisomerase: BAB1_1399.
9. (R)-2,3-Dihydroxy-3-methylpentanoate <=> (S)-3-Methyl-2-oxopentanoic acid. (R)-2,3-Dihydroxy-3-methylpentanoate <=> (S)-3-Methyl-2-oxopentanoic acid + H2O (R05070, EC 4.2.1.9). Catalysed by dihydroxy-acid dehydratase: ilvD.
10. (S)-3-Methyl-2-oxopentanoic acid <=> L-Isoleucine. L-Isoleucine + 2-Oxoglutarate <=> (S)-3-Methyl-2-oxopentanoic acid + L-Glutamate (R02199, EC 2.6.1.42). Catalysed by branched-chain amino acid aminotransferase: BAB2_0572.

Histidine biosynthesis, PRPP => histidine (module M00026, complete in this genome)
1. 5-Phospho-alpha-D-ribose 1-diphosphate <=> 1-(5-Phospho-D-ribosyl)-ATP. 1-(5-Phospho-D-ribosyl)-ATP + Diphosphate <=> ATP + 5-Phospho-alpha-D-ribose 1-diphosphate (R01071, EC 2.4.2.17). Catalysed by ATP phosphoribosyltransferase: BAB2_0183; ATP phosphoribosyltransferase regulatory subunit: BAB2_0182.
2. 1-(5-Phospho-D-ribosyl)-ATP <=> Phosphoribosyl-AMP. 1-(5-Phospho-D-ribosyl)-ATP + H2O <=> Phosphoribosyl-AMP + Diphosphate (R04035, EC 3.6.1.31). Catalysed by phosphoribosyl-ATP pyrophosphohydrolase: hisE (BAB1_2087).
3. Phosphoribosyl-AMP <=> 5-(5-Phospho-D-ribosylaminoformimino)-1-(5-phosphoribosyl)-imidazole-4-carboxamide. Phosphoribosyl-AMP + H2O <=> 5-(5-Phospho-D-ribosylaminoformimino)-1-(5-phosphoribosyl)-imidazole-4-carboxamide (R04037, EC 3.5.4.19). Catalysed by phosphoribosyl-AMP cyclohydrolase: BAB1_1098.
4. 5-(5-Phospho-D-ribosylaminoformimino)-1-(5-phosphoribosyl)-imidazole-4-carboxamide <=> N-(5'-Phospho-D-1'-ribulosylformimino)-5-amino-1-(5''-phospho-D-ribosyl)-4-imidazolecarboxamide (R04640, EC 5.3.1.16). Catalysed by phosphoribosylformimino-5-aminoimidazole carboxamide ribotide isomerase: BAB1_2085.
5. N-(5'-Phospho-D-1'-ribulosylformimino)-5-amino-1-(5''-phospho-D-ribosyl)-4-imidazolecarboxamide <=> D-erythro-1-(Imidazol-4-yl)glycerol 3-phosphate. N-(5'-Phospho-D-1'-ribulosylformimino)-5-amino-1-(5''-phospho-D-ribosyl)-4-imidazolecarboxamide + L-Glutamine <=> D-erythro-1-(Imidazol-4-yl)glycerol 3-phosphate + 1-(5'-Phosphoribosyl)-5-amino-4-imidazolecarboxamide + L-Glutamate (R04558, EC 4.3.2.10). Catalysed by imidazole glycerol-phosphate synthase subunit HisF: hisF (BAB1_2086); imidazole glycerol-phosphate synthase subunit HisH: BAB1_2084.
6. D-erythro-1-(Imidazol-4-yl)glycerol 3-phosphate <=> 3-(Imidazol-4-yl)-2-oxopropyl phosphate. D-erythro-1-(Imidazol-4-yl)glycerol 3-phosphate <=> 3-(Imidazol-4-yl)-2-oxopropyl phosphate + H2O (R03457, EC 4.2.1.19). Catalysed by imidazoleglycerol-phosphate dehydratase: hisB (BAB1_2082).
7. 3-(Imidazol-4-yl)-2-oxopropyl phosphate <=> L-Histidinol phosphate. L-Histidinol phosphate + 2-Oxoglutarate <=> 3-(Imidazol-4-yl)-2-oxopropyl phosphate + L-Glutamate (R03243, EC 2.6.1.9). Catalysed by histidinol-phosphate aminotransferase: BAB1_0657, hisC (BAB1_1988).
8. L-Histidinol phosphate <=> L-Histidinol. L-Histidinol phosphate + H2O <=> L-Histidinol + Orthophosphate (R03013, EC 3.1.3.15). Catalysed by histidinol-phosphatase: BAB2_0044.
9. L-Histidinol <=> L-Histidinal. L-Histidinol + NAD+ <=> L-Histidinal + NADH + H+ (R03012, EC 1.1.1.23). Catalysed by histidinol dehydrogenase: hisD (BAB1_0285).
10. L-Histidinal <=> L-Histidine. L-Histidinal + H2O + NAD+ <=> L-Histidine + NADH + H+ (R01163, EC 1.1.1.23). Catalysed by histidinol dehydrogenase: hisD.

Shikimate pathway, phosphoenolpyruvate + erythrose-4P => chorismate (module M00022, complete in this genome)
1. Phosphoenolpyruvate + D-Erythrose 4-phosphate <=> 2-Dehydro-3-deoxy-D-arabino-heptonate 7-phosphate. Phosphoenolpyruvate + D-Erythrose 4-phosphate + H2O <=> 2-Dehydro-3-deoxy-D-arabino-heptonate 7-phosphate + Orthophosphate (R01826, EC 2.5.1.54). Catalysed by 3-deoxy-7-phosphoheptulonate synthase: BAB1_1031.
2. 2-Dehydro-3-deoxy-D-arabino-heptonate 7-phosphate <=> 3-Dehydroquinate. 2-Dehydro-3-deoxy-D-arabino-heptonate 7-phosphate <=> 3-Dehydroquinate + Orthophosphate (R03083, EC 4.2.3.4). Catalysed by 3-dehydroquinate synthase: aroB (BAB1_2029).
3. 3-Dehydroquinate <=> 3-Dehydroshikimate. 3-Dehydroquinate <=> 3-Dehydroshikimate + H2O (R03084, EC 4.2.1.10). Catalysed by 3-dehydroquinate dehydratase II: aroQ (BAB1_0926).
4. 3-Dehydroshikimate <=> Shikimate. Shikimate + NADP+ <=> 3-Dehydroshikimate + NADPH + H+ (R02413, EC 1.1.1.25). Catalysed by shikimate dehydrogenase: BAB1_2070.
5. Shikimate <=> Shikimate 3-phosphate. ATP + Shikimate <=> ADP + Shikimate 3-phosphate (R02412, EC 2.7.1.71). Catalysed by shikimate kinase: aroK (BAB1_2030).
6. Shikimate 3-phosphate <=> 5-O-(1-Carboxyvinyl)-3-phosphoshikimate. Phosphoenolpyruvate + Shikimate 3-phosphate <=> Orthophosphate + 5-O-(1-Carboxyvinyl)-3-phosphoshikimate (R03460, EC 2.5.1.19). Catalysed by 3-phosphoshikimate 1-carboxyvinyltransferase: aroA (BAB1_0023).
7. 5-O-(1-Carboxyvinyl)-3-phosphoshikimate <=> Chorismate. 5-O-(1-Carboxyvinyl)-3-phosphoshikimate <=> Chorismate + Orthophosphate (R01714, EC 4.2.3.5). Catalysed by chorismate synthase: aroC (BAB1_0454).

Tryptophan biosynthesis, chorismate => tryptophan (module M00023, complete in this genome)
1. Chorismate <=> Anthranilate. Chorismate + Ammonia <=> Anthranilate + Pyruvate + H2O (R00985, EC 4.1.3.27). Catalysed by anthranilate synthase: BAB1_1586. Alternatively: Chorismate + L-Glutamine <=> Anthranilate + Pyruvate + L-Glutamate (R00986, EC 4.1.3.27). Catalysed by anthranilate synthase: BAB1_1586.
2. Anthranilate <=> N-(5-Phospho-D-ribosyl)anthranilate. N-(5-Phospho-D-ribosyl)anthranilate + Diphosphate <=> Anthranilate + 5-Phospho-alpha-D-ribose 1-diphosphate (R01073, EC 2.4.2.18). Catalysed by anthranilate phosphoribosyltransferase: BAB1_1163.
3. N-(5-Phospho-D-ribosyl)anthranilate <=> 1-(2-Carboxyphenylamino)-1-deoxy-D-ribulose 5-phosphate (R03509, EC 5.3.1.24). Catalysed by phosphoribosylanthranilate isomerase: trpF (BAB1_2113).
4. 1-(2-Carboxyphenylamino)-1-deoxy-D-ribulose 5-phosphate <=> Indoleglycerol phosphate. 1-(2-Carboxyphenylamino)-1-deoxy-D-ribulose 5-phosphate <=> Indoleglycerol phosphate + CO2 + H2O (R03508, EC 4.1.1.48). Catalysed by indole-3-glycerol phosphate synthase: trpC (BAB1_1164).
5. Indoleglycerol phosphate <=> L-Tryptophan. L-Serine + Indoleglycerol phosphate <=> L-Tryptophan + D-Glyceraldehyde 3-phosphate + H2O (R02722, EC 4.2.1.20). Catalysed by tryptophan synthase alpha chain: trpA (BAB1_2110); tryptophan synthase beta chain: BAB1_2112.

Glyoxylate cycle (module M00012, complete in this genome)
1. Acetyl-CoA + Oxaloacetate <=> Citrate. Citrate + CoA <=> Acetyl-CoA + H2O + Oxaloacetate (R00351, EC 2.3.3.1). Catalysed by citrate synthase: gltA (BAB1_1170).
2. Citrate <=> cis-Aconitate. Citrate <=> cis-Aconitate + H2O (R01325, EC 4.2.1.3). Catalysed by aconitate hydratase: BAB1_0090.
3. cis-Aconitate <=> Isocitrate. Isocitrate <=> cis-Aconitate + H2O (R01900, EC 4.2.1.3). Catalysed by aconitate hydratase: BAB1_0090.
4. Isocitrate <=> Glyoxylate. Isocitrate <=> Succinate + Glyoxylate (R00479, EC 4.1.3.1). Catalysed by isocitrate/methylisocitrate lyase: BAB1_1631.
5. Acetyl-CoA + Glyoxylate <=> (S)-Malate. (S)-Malate + CoA <=> Acetyl-CoA + H2O + Glyoxylate (R00472, EC 2.3.3.9). Catalysed by malate synthase: BAB1_1663.
6. (S)-Malate <=> Oxaloacetate. (S)-Malate + NAD+ <=> Oxaloacetate + NADH + H+ (R00342, EC 1.1.1.37). Catalysed by malate dehydrogenase: mdh (BAB1_1927).

Threonine biosynthesis, aspartate => homoserine => threonine (module M00018, complete in this genome)
1. L-Aspartate <=> 4-Phospho-L-aspartate. ATP + L-Aspartate <=> ADP + 4-Phospho-L-aspartate (R00480, EC 2.7.2.4). Catalysed by aspartate kinase: BAB1_1874.
2. 4-Phospho-L-aspartate <=> L-Aspartate 4-semialdehyde. L-Aspartate 4-semialdehyde + Orthophosphate + NADP+ <=> 4-Phospho-L-aspartate + NADPH + H+ (R02291, EC 1.2.1.11). Catalysed by aspartate-semialdehyde dehydrogenase: BAB2_0349.
3. L-Aspartate 4-semialdehyde <=> L-Homoserine. L-Homoserine + NAD+ <=> L-Aspartate 4-semialdehyde + NADH + H+ (R01773, EC 1.1.1.3). Catalysed by homoserine dehydrogenase: BAB1_1293. Alternatively: L-Homoserine + NADP+ <=> L-Aspartate 4-semialdehyde + NADPH + H+ (R01775, EC 1.1.1.3). Catalysed by homoserine dehydrogenase: BAB1_1293.
4. L-Homoserine <=> O-Phospho-L-homoserine. ATP + L-Homoserine <=> ADP + O-Phospho-L-homoserine (R01771, EC 2.7.1.39). Catalysed by homoserine kinase type II: thrB (BAB1_0502).
5. O-Phospho-L-homoserine <=> L-Threonine. O-Phospho-L-homoserine + H2O <=> L-Threonine + Orthophosphate (R01466, EC 4.2.3.1). Catalysed by threonine synthase: BAB1_0510.

Leucine biosynthesis, 2-oxoisovalerate => 2-oxoisocaproate (module M00432, complete in this genome)
1. 3-Methyl-2-oxobutanoic acid + Acetyl-CoA <=> alpha-Isopropylmalate. alpha-Isopropylmalate + CoA <=> Acetyl-CoA + 3-Methyl-2-oxobutanoic acid + H2O (R01213, EC 2.3.3.13). Catalysed by 2-isopropylmalate synthase: BAB1_0698, BAB1_0699, BAB1_0701, leuA (BAB1_1583).
2. alpha-Isopropylmalate <=> (2R,3S)-3-Isopropylmalate. alpha-Isopropylmalate <=> 2-Isopropylmaleate + H2O (R03968, EC 4.2.1.33). Catalysed by 3-isopropylmalate/(R)-2-methylmalate dehydratase large subunit: leuC (BAB1_1905); 3-isopropylmalate/(R)-2-methylmalate dehydratase small subunit: leuD (BAB2_0353). Then: (2R,3S)-3-Isopropylmalate <=> 2-Isopropylmaleate + H2O (R04001, EC 4.2.1.33). Catalysed by 3-isopropylmalate/(R)-2-methylmalate dehydratase large subunit: leuC; 3-isopropylmalate/(R)-2-methylmalate dehydratase small subunit: leuD.
3. (2R,3S)-3-Isopropylmalate => 4-Methyl-2-oxopentanoate. (2R,3S)-3-Isopropylmalate + NAD+ <=> (2S)-2-Isopropyl-3-oxosuccinate + NADH + H+ (R04426, EC 1.1.1.85). Catalysed by 3-isopropylmalate dehydrogenase: BAB2_0346. Then: 4-Methyl-2-oxopentanoate + CO2 <=> (2S)-2-Isopropyl-3-oxosuccinate (R01652). Non-enzymatic.

Cysteine biosynthesis, serine => cysteine (module M00021, complete in this genome)
1. L-Serine <=> O-Acetyl-L-serine. L-Serine + Acetyl-CoA <=> O-Acetyl-L-serine + CoA (R00586, EC 2.3.1.30). Catalysed by serine O-acetyltransferase: BAB1_1281.
2. O-Acetyl-L-serine + Hydrogen sulfide <=> L-Cysteine. O-Acetyl-L-serine + Hydrogen sulfide <=> L-Cysteine + Acetate (R00897, EC 2.5.1.47). Catalysed by cysteine synthase: BAB1_1073, BAB1_1968.

Heme biosynthesis, plants and bacteria, glutamate => heme (module M00121, partly present)
1. L-Glutamate <=> L-Glutamyl-tRNA(Glu). tRNA(Glu) + L-Glutamate + ATP <=> L-Glutamyl-tRNA(Glu) + Diphosphate + AMP (R05578, EC 6.1.1.17). Catalysed by glutamyl-tRNA synthetase: gltX-1 (BAB1_1034), BAB1_1169.
2. L-Glutamyl-tRNA(Glu) <=> (S)-4-Amino-5-oxopentanoate. Reaction R04109. No gene is listed for this step.
3. (S)-4-Amino-5-oxopentanoate <=> 5-Aminolevulinate. 5-Aminolevulinate <=> (S)-4-Amino-5-oxopentanoate (R02272, EC 5.4.3.8). Catalysed by glutamate-1-semialdehyde 2,1-aminomutase: BAB2_1066.
4. 5-Aminolevulinate <=> Porphobilinogen. 2 5-Aminolevulinate <=> Porphobilinogen + 2 H2O (R00036, EC 4.2.1.24). Catalysed by porphobilinogen synthase: hemB (BAB1_0780).
5. Porphobilinogen <=> Hydroxymethylbilane. 4 Porphobilinogen + H2O <=> Hydroxymethylbilane + 4 Ammonia (R00084, EC 2.5.1.61). Catalysed by hydroxymethylbilane synthase: BAB1_1887.
6. Hydroxymethylbilane <=> Uroporphyrinogen III. Hydroxymethylbilane <=> Uroporphyrinogen III + H2O (R03165, EC 4.2.1.75). Catalysed by uroporphyrinogen-III synthase: hemD (BAB1_1886).
7. Uroporphyrinogen III <=> Coproporphyrinogen III. Uroporphyrinogen III <=> Coproporphyrinogen III + 4 CO2 (R03197, EC 4.1.1.37). Catalysed by uroporphyrinogen decarboxylase: hemE (BAB1_2067).
8. Coproporphyrinogen III <=> Protoporphyrinogen IX. Coproporphyrinogen III + Oxygen <=> Protoporphyrinogen IX + 2 CO2 + 2 H2O (R03220, EC 1.3.3.3). Catalysed by coproporphyrinogen III oxidase: hemF (BAB1_1566). Alternatively: Coproporphyrinogen III + 2 S-Adenosyl-L-methionine <=> Protoporphyrinogen IX + 2 CO2 + 2 L-Methionine + 2 5'-Deoxyadenosine (R06895, EC 1.3.98.3). Catalysed by oxygen-independent coproporphyrinogen III oxidase: BAB1_0675, hemN-2 (BAB2_1161).
9. Protoporphyrinogen IX => Protoporphyrin. Protoporphyrinogen IX + 3 Acceptor <=> Protoporphyrin + 3 Reduced acceptor (R12605, EC 1.3.99.-). Catalysed by protoporphyrinogen IX oxidase: BAB1_2066.
10. Protoporphyrin <=> Heme. Protoporphyrin + Fe2+ <=> Heme + 2 H+ (R00310, EC 4.98.1.1). Catalysed by protoporphyrin/coproporphyrin ferrochelatase: hemH (BAB2_0075).

Riboflavin biosynthesis, plants and bacteria, GTP => riboflavin/FMN/FAD (module M00125, partly present)
1. GTP <=> 2,5-Diamino-6-(5-phospho-D-ribosylamino)pyrimidin-4(3H)-one. GTP + 4 H2O <=> Formate + 2,5-Diamino-6-(5-phospho-D-ribosylamino)pyrimidin-4(3H)-one + 2 Orthophosphate (R00425, EC 3.5.4.25). Catalysed by 3,4-dihydroxy 2-butanone 4-phosphate synthase / GTP cyclohydrolase II: BAB1_0455.
2. 2,5-Diamino-6-(5-phospho-D-ribosylamino)pyrimidin-4(3H)-one <=> 5-Amino-6-(5'-phosphoribosylamino)uracil. 2,5-Diamino-6-(5-phospho-D-ribosylamino)pyrimidin-4(3H)-one + H2O <=> 5-Amino-6-(5'-phosphoribosylamino)uracil + Ammonia (R03459, EC 3.5.4.26). Catalysed by diaminohydroxyphosphoribosylaminopyrimidine deaminase / 5-amino-6-(5-phosphoribosylamino)uracil reductase: ribD (BAB1_0789).
3. 5-Amino-6-(5'-phosphoribosylamino)uracil <=> 5-Amino-6-(5'-phospho-D-ribitylamino)uracil. 5-Amino-6-(5'-phospho-D-ribitylamino)uracil + NADP+ <=> 5-Amino-6-(5'-phosphoribosylamino)uracil + NADPH + H+ (R03458, EC 1.1.1.193). Catalysed by diaminohydroxyphosphoribosylaminopyrimidine deaminase / 5-amino-6-(5-phosphoribosylamino)uracil reductase: ribD.
4. 5-Amino-6-(5'-phospho-D-ribitylamino)uracil <=> 5-Amino-6-(1-D-ribitylamino)uracil. Reaction R07280. No gene is listed for this step.
5. New starting compound: D-Ribulose 5-phosphate <=> L-3,4-Dihydroxybutan-2-one 4-phosphate. D-Ribulose 5-phosphate <=> L-3,4-Dihydroxybutan-2-one 4-phosphate + Formate (R07281, EC 4.1.99.12). Catalysed by 3,4-dihydroxy 2-butanone 4-phosphate synthase / GTP cyclohydrolase II: BAB1_0455.
6. 5-Amino-6-(1-D-ribitylamino)uracil + L-3,4-Dihydroxybutan-2-one 4-phosphate <=> 6,7-Dimethyl-8-(D-ribityl)lumazine. 5-Amino-6-(1-D-ribitylamino)uracil + L-3,4-Dihydroxybutan-2-one 4-phosphate <=> 6,7-Dimethyl-8-(D-ribityl)lumazine + 2 H2O + Orthophosphate (R04457, EC 2.5.1.78). Catalysed by 6,7-dimethyl-8-ribityllumazine synthase: BAB1_0791, ribH-2 (BAB2_0545).
7. 6,7-Dimethyl-8-(D-ribityl)lumazine <=> Riboflavin. 2 6,7-Dimethyl-8-(D-ribityl)lumazine <=> Riboflavin + 5-Amino-6-(1-D-ribitylamino)uracil (R00066, EC 2.5.1.9). Catalysed by riboflavin synthase: BAB1_0790.
8. Riboflavin <=> FMN. ATP + Riboflavin <=> ADP + FMN (R00549, EC 2.7.1.26). Catalysed by riboflavin kinase / FMN adenylyltransferase: BAB2_0193.
9. FMN <=> FAD. ATP + FMN <=> Diphosphate + FAD (R00161, EC 2.7.7.2). Catalysed by riboflavin kinase / FMN adenylyltransferase: BAB2_0193.

Lysine biosynthesis, DAP aminotransferase pathway, aspartate => lysine (module M00527, partly present)
1. L-Aspartate <=> 4-Phospho-L-aspartate. Reaction R00480 (BAB1_1874), as in step 1 of module M00018.
2. 4-Phospho-L-aspartate <=> L-Aspartate 4-semialdehyde. Reaction R02291 (BAB2_0349), as in step 2 of module M00018.
3. L-Aspartate 4-semialdehyde <=> (2S,4S)-4-Hydroxy-2,3,4,5-tetrahydrodipicolinate. L-Aspartate 4-semialdehyde + Pyruvate <=> (2S,4S)-4-Hydroxy-2,3,4,5-tetrahydrodipicolinate + H2O (R10147, EC 4.3.3.7). Catalysed by 4-hydroxy-tetrahydrodipicolinate synthase: BAB1_0666, BAB2_0816.
4. (2S,4S)-4-Hydroxy-2,3,4,5-tetrahydrodipicolinate <=> 2,3,4,5-Tetrahydrodipicolinate. 2,3,4,5-Tetrahydrodipicolinate + NAD+ + H2O <=> (2S,4S)-4-Hydroxy-2,3,4,5-tetrahydrodipicolinate + NADH + H+ (R04198, EC 1.17.1.8). Catalysed by 4-hydroxy-tetrahydrodipicolinate reductase: dapB (BAB2_1012). Alternatively: 2,3,4,5-Tetrahydrodipicolinate + NADP+ + H2O <=> (2S,4S)-4-Hydroxy-2,3,4,5-tetrahydrodipicolinate + NADPH + H+ (R04199, EC 1.17.1.8). Catalysed by 4-hydroxy-tetrahydrodipicolinate reductase: dapB.
5. 2,3,4,5-Tetrahydrodipicolinate <=> LL-2,6-Diaminoheptanedioate. Reaction R07613. No gene is listed for this step.
6. LL-2,6-Diaminoheptanedioate <=> meso-2,6-Diaminoheptanedioate (R02735, EC 5.1.1.7). Catalysed by diaminopimelate epimerase: dapF (BAB1_1932).
7. meso-2,6-Diaminoheptanedioate <=> L-Lysine. meso-2,6-Diaminoheptanedioate <=> L-Lysine + CO2 (R00451, EC 4.1.1.20). Catalysed by diaminopimelate decarboxylase: lysA (BAB1_1984).

C5 isoprenoid biosynthesis, non-mevalonate pathway (module M00096, partly present)
1. D-Glyceraldehyde 3-phosphate + Pyruvate <=> 1-Deoxy-D-xylulose 5-phosphate. Pyruvate + D-Glyceraldehyde 3-phosphate <=> 1-Deoxy-D-xylulose 5-phosphate + CO2 (R05636, EC 2.2.1.7). Catalysed by 1-deoxy-D-xylulose-5-phosphate synthase: dxs (BAB1_0462).
2. 1-Deoxy-D-xylulose 5-phosphate <=> 2-C-Methyl-D-erythritol 4-phosphate. Reaction R05688. No gene is listed for this step.
3. 2-C-Methyl-D-erythritol 4-phosphate <=> 4-(Cytidine 5'-diphospho)-2-C-methyl-D-erythritol. 2-C-Methyl-D-erythritol 4-phosphate + CTP <=> 4-(Cytidine 5'-diphospho)-2-C-methyl-D-erythritol + Diphosphate (R05633, EC 2.7.7.60). Catalysed by 2-C-methyl-D-erythritol 4-phosphate cytidylyltransferase / 2-C-methyl-D-erythritol 2,4-cyclodiphosphate synthase: BAB1_1143.
4. 4-(Cytidine 5'-diphospho)-2-C-methyl-D-erythritol <=> 2-Phospho-4-(cytidine 5'-diphospho)-2-C-methyl-D-erythritol. 4-(Cytidine 5'-diphospho)-2-C-methyl-D-erythritol + ATP <=> 2-Phospho-4-(cytidine 5'-diphospho)-2-C-methyl-D-erythritol + ADP (R05634, EC 2.7.1.148). Catalysed by 4-diphosphocytidyl-2-C-methyl-D-erythritol kinase: ispE (BAB1_0423).
5. 2-Phospho-4-(cytidine 5'-diphospho)-2-C-methyl-D-erythritol <=> 2-C-Methyl-D-erythritol 2,4-cyclodiphosphate. 2-Phospho-4-(cytidine 5'-diphospho)-2-C-methyl-D-erythritol <=> 2-C-Methyl-D-erythritol 2,4-cyclodiphosphate + CMP (R05637, EC 4.6.1.12). Catalysed by 2-C-methyl-D-erythritol 4-phosphate cytidylyltransferase / 2-C-methyl-D-erythritol 2,4-cyclodiphosphate synthase: BAB1_1143.
6. 2-C-Methyl-D-erythritol 2,4-cyclodiphosphate <=> 1-Hydroxy-2-methyl-2-butenyl 4-diphosphate. 2-C-Methyl-D-erythritol 2,4-cyclodiphosphate + 2 Reduced ferredoxin <=> 1-Hydroxy-2-methyl-2-butenyl 4-diphosphate + H2O + 2 Oxidized ferredoxin (R08689, EC 1.17.7.1). Catalysed by (E)-4-hydroxy-3-methylbut-2-enyl-diphosphate synthase: BAB1_1788. Alternatively: 1-Hydroxy-2-methyl-2-butenyl 4-diphosphate + H2O + Oxidized flavodoxin <=> 2-C-Methyl-D-erythritol 2,4-cyclodiphosphate + Reduced flavodoxin (R10859, EC 1.17.7.3). Catalysed by (E)-4-hydroxy-3-methylbut-2-enyl-diphosphate synthase: BAB1_1788.
7. 1-Hydroxy-2-methyl-2-butenyl 4-diphosphate <=> Isopentenyl diphosphate. 1-Hydroxy-2-methyl-2-butenyl 4-diphosphate + 2 Reduced ferredoxin + 2 H+ <=> Isopentenyl diphosphate + 2 Oxidized ferredoxin + H2O (R05884, EC 1.17.7.4). Catalysed by 4-hydroxy-3-methylbut-2-en-1-yl diphosphate reductase: lytB (BAB1_0501).
8. Isopentenyl diphosphate <=> Dimethylallyl diphosphate. Reaction R01123. No gene is listed for this step.

Siroheme biosynthesis, glutamyl-tRNA => siroheme (module M00846, partly present)
1. L-Glutamyl-tRNA(Glu) <=> (S)-4-Amino-5-oxopentanoate. Reaction R04109. No gene is listed for this step.
2. (S)-4-Amino-5-oxopentanoate <=> 5-Aminolevulinate. Reaction R02272 (BAB2_1066), as in step 3 of module M00121.
3. 5-Aminolevulinate <=> Porphobilinogen. Reaction R00036 (hemB), as in step 4 of module M00121.
4. Porphobilinogen <=> Hydroxymethylbilane. Reaction R00084 (BAB1_1887), as in step 5 of module M00121.
5. Hydroxymethylbilane <=> Uroporphyrinogen III. Reaction R03165 (hemD), as in step 6 of module M00121.
6. Uroporphyrinogen III <=> Precorrin 2. 2 S-Adenosyl-L-methionine + Uroporphyrinogen III <=> 2 S-Adenosyl-L-homocysteine + Precorrin 2 (R03194, EC 2.1.1.107). Catalysed by uroporphyrin-III C-methyltransferase / precorrin-2 dehydrogenase / sirohydrochlorin ferrochelatase: cysG (BAB1_0179); uroporphyrin-III C-methyltransferase: BAB1_1317.
7. Precorrin 2 <=> Sirohydrochlorin. Precorrin 2 + NAD+ <=> Sirohydrochlorin + NADH + H+ (R03947, EC 1.3.1.76). Catalysed by uroporphyrin-III C-methyltransferase / precorrin-2 dehydrogenase / sirohydrochlorin ferrochelatase: cysG.
8. Sirohydrochlorin <=> Siroheme. Siroheme + 2 H+ <=> Fe2+ + Sirohydrochlorin (R02864, EC 4.99.1.4). Catalysed by uroporphyrin-III C-methyltransferase / precorrin-2 dehydrogenase / sirohydrochlorin ferrochelatase: cysG.

Ubiquinone biosynthesis, O2-independent, prokaryotes, chorismate (+ polyprenyl-PP) => ubiquinol (module M00989, partly present)
1. Chorismate <=> 4-Hydroxybenzoate. Reaction R01302. No gene is listed for this step.
2. 4-Hydroxybenzoate + all-trans-Polyprenyl diphosphate <=> 4-Hydroxy-3-polyprenylbenzoate. all-trans-Polyprenyl diphosphate + 4-Hydroxybenzoate <=> 4-Hydroxy-3-polyprenylbenzoate + Diphosphate (R05000, EC 2.5.1.39). Catalysed by 4-hydroxybenzoate polyprenyltransferase: BAB1_0443.
3. 4-Hydroxy-3-polyprenylbenzoate <=> 2-Polyprenylphenol. 2-Polyprenylphenol + CO2 <=> 4-Hydroxy-3-polyprenylbenzoate (R04985, EC 4.1.1.98). Catalysed by flavin prenyltransferase: BAB2_0910.
4. 2-Polyprenylphenol <=> 2-Polyprenyl-6-hydroxyphenol. 2-Polyprenylphenol + Prephenate + Acceptor <=> 2-Polyprenyl-6-hydroxyphenol + Phenylpyruvate + CO2 + Reduced acceptor (R13439, EC 1.97.1.15). Catalysed by 2-(all-trans-polyprenyl)phenol 6-hydroxylase (prephenate) UbiU: BAB2_0914; 2-(all-trans-polyprenyl)phenol 6-hydroxylase (prephenate) UbiV: BAB2_0915.
5. 2-Polyprenyl-6-hydroxyphenol <=> 2-Polyprenyl-6-methoxyphenol. 2-Polyprenyl-6-hydroxyphenol + S-Adenosyl-L-methionine <=> 2-Polyprenyl-6-methoxyphenol + S-Adenosyl-L-homocysteine (R08769, EC 2.1.1.222). Catalysed by 2-polyprenyl-6-hydroxyphenyl methylase / 3-demethylubiquinone-9 3-methyltransferase: ubiG (BAB1_1875).
6. 2-Polyprenyl-6-methoxyphenol <=> 2-Methoxy-6-all-trans-polyprenyl-1,4-benzoquinol. 2-Polyprenyl-6-methoxyphenol + Prephenate + Acceptor <=> 2-Methoxy-6-all-trans-polyprenyl-1,4-benzoquinol + Phenylpyruvate + CO2 + Reduced acceptor (R13440, EC 1.97.1.15). Catalysed by 2-(all-trans-polyprenyl)phenol 6-hydroxylase (prephenate) UbiU: BAB2_0914; 2-(all-trans-polyprenyl)phenol 6-hydroxylase (prephenate) UbiV: BAB2_0915.
7. 2-Methoxy-6-all-trans-polyprenyl-1,4-benzoquinol <=> 5-Methoxy-2-methyl-3-(all-trans-polyprenyl)benzene-1,4-diol. S-Adenosyl-L-methionine + 2-Methoxy-6-all-trans-polyprenyl-1,4-benzoquinol <=> S-Adenosyl-L-homocysteine + 5-Methoxy-2-methyl-3-(all-trans-polyprenyl)benzene-1,4-diol (R09737, EC 2.1.1.201). Catalysed by demethylmenaquinone methyltransferase / 2-methoxy-6-polyprenyl-1,4-benzoquinol methylase: BAB2_1026.
8. 5-Methoxy-2-methyl-3-(all-trans-polyprenyl)benzene-1,4-diol <=> 3-Demethylubiquinol. 5-Methoxy-2-methyl-3-(all-trans-polyprenyl)benzene-1,4-diol + Prephenate + Acceptor <=> 3-Demethylubiquinol + Phenylpyruvate + CO2 + Reduced acceptor (R13441, EC 1.97.1.15). Catalysed by 2-(all-trans-polyprenyl)phenol 6-hydroxylase (prephenate) UbiU: BAB2_0914; 2-(all-trans-polyprenyl)phenol 6-hydroxylase (prephenate) UbiV: BAB2_0915.
9. 3-Demethylubiquinol <=> Ubiquinol. S-Adenosyl-L-methionine + 3-Demethylubiquinol <=> S-Adenosyl-L-homocysteine + Ubiquinol (R12657, EC 2.1.1.64). Catalysed by 2-polyprenyl-6-hydroxyphenyl methylase / 3-demethylubiquinone-9 3-methyltransferase: ubiG.

Ornithine-ammonia cycle (module M00978, partly present)
1. Ammonia <=> L-Glutamine. ATP + L-Glutamate + Ammonia <=> ADP + Orthophosphate + L-Glutamine (R00253, EC 6.3.1.2). Catalysed by glutamine synthetase: glnA (BAB1_1023), BAB2_0471, BAB2_0507.
2. L-Glutamine <=> Carbamoyl phosphate. 2 ATP + L-Glutamine + HCO3- + H2O <=> 2 ADP + Orthophosphate + L-Glutamate + Carbamoyl phosphate (R00575, EC 6.3.5.5). Catalysed by carbamoyl-phosphate synthase large subunit: BAB1_1508; carbamoyl-phosphate synthase small subunit: BAB1_1502.
3. Carbamoyl phosphate <=> L-Citrulline. Carbamoyl phosphate + L-Ornithine <=> Orthophosphate + L-Citrulline (R01398, EC 2.1.3.3). Catalysed by ornithine carbamoyltransferase: BAB1_0332.
4. L-Citrulline <=> N-(L-Arginino)succinate. ATP + L-Citrulline + L-Aspartate <=> AMP + Diphosphate + N-(L-Arginino)succinate (R01954, EC 6.3.4.5). Catalysed by argininosuccinate synthase: BAB1_0071.
5. N-(L-Arginino)succinate <=> L-Arginine. N-(L-Arginino)succinate <=> Fumarate + L-Arginine (R01086, EC 4.3.2.1). Catalysed by argininosuccinate lyase: BAB1_1982.
6. L-Arginine <=> CO2 + Ammonia. Reaction R13308. No gene is listed for this step.

Pantothenate biosynthesis, valine/L-aspartate => pantothenate (module M00119, partly present)
1. L-Valine <=> 3-Methyl-2-oxobutanoic acid. Reaction R01214 (BAB2_0572), as in step 5 of module M00019.
2. 3-Methyl-2-oxobutanoic acid <=> 2-Dehydropantoate. 5,10-Methylenetetrahydrofolate + 3-Methyl-2-oxobutanoic acid + H2O <=> Tetrahydrofolate + 2-Dehydropantoate (R01226, EC 2.1.2.11). Catalysed by 3-methyl-2-oxobutanoate hydroxymethyltransferase: panB (BAB1_0360).
3. 2-Dehydropantoate <=> (R)-Pantoate. Reaction R02472. No gene is listed for this step.
4. New starting compound: L-Aspartate <=> beta-Alanine. L-Aspartate <=> beta-Alanine + CO2 (R00489, EC 4.1.1.15). Catalysed by glutamate decarboxylase: BAB2_0865, BAB2_0866.
5. (R)-Pantoate + beta-Alanine <=> Pantothenate. ATP + (R)-Pantoate + beta-Alanine <=> AMP + Diphosphate + Pantothenate (R02473, EC 6.3.2.1). Catalysed by pantoate--beta-alanine ligase: BAB1_0359.

Phenylalanine biosynthesis, chorismate => phenylpyruvate => phenylalanine (module M00024, partly present)
1. Chorismate <=> Prephenate (R01715, EC 5.4.99.5). Catalysed by chorismate mutase: BAB1_1833.
2. Prephenate <=> Phenylpyruvate. Prephenate <=> Phenylpyruvate + H2O + CO2 (R01373, EC 4.2.1.51). Catalysed by prephenate dehydratase: pheA (BAB1_0034).
3. Phenylpyruvate <=> L-Phenylalanine. L-Phenylalanine + 2-Oxoglutarate <=> Phenylpyruvate + L-Glutamate (R00694, EC 2.6.1.1, 2.6.1.9). Catalysed by aspartate aminotransferase: aspC (BAB1_1514); histidinol-phosphate aminotransferase: BAB1_0657, hisC.

C10-C20 isoprenoid biosynthesis, bacteria (module M00364, partly present)
1. Dimethylallyl diphosphate + Isopentenyl diphosphate <=> Geranyl diphosphate. Dimethylallyl diphosphate + Isopentenyl diphosphate <=> Diphosphate + Geranyl diphosphate (R01658, EC 2.5.1.1). Catalysed by farnesyl diphosphate synthase: BAB1_1787.
2. Geranyl diphosphate + Isopentenyl diphosphate <=> trans,trans-Farnesyl diphosphate. Geranyl diphosphate + Isopentenyl diphosphate <=> Diphosphate + trans,trans-Farnesyl diphosphate (R02003, EC 2.5.1.10). Catalysed by farnesyl diphosphate synthase: BAB1_1787.
3. trans,trans-Farnesyl diphosphate + Isopentenyl diphosphate <=> Geranylgeranyl diphosphate. Reaction R02061. No gene is listed for this step.

Further reactions
  Geranylgeranyl diphosphate <=> Prephytoene diphosphate. 2 Geranylgeranyl diphosphate <=> Diphosphate + Prephytoene diphosphate (R02065, EC 2.5.1.32). Catalysed by 15-cis-phytoene synthase: BAB1_0912.
  Prephytoene diphosphate <=> 15-cis-Phytoene. Prephytoene diphosphate <=> Diphosphate + 15-cis-Phytoene (R04218, EC 2.5.1.32). Catalysed by 15-cis-phytoene synthase: BAB1_0912.
  Acetyl-CoA <=> Acetoacetyl-CoA. 2 Acetyl-CoA <=> CoA + Acetoacetyl-CoA (R00238, EC 2.3.1.9). Catalysed by acetyl-CoA C-acetyltransferase: phbA-1 (BAB1_1783), BAB2_0443, phbA-2 (BAB2_0790).
  trans-Anhydromevalonate 5-phosphate <=> Isopentenyl phosphate. trans-Anhydromevalonate 5-phosphate <=> Isopentenyl phosphate + CO2 (R12895, EC 4.1.1.126). Catalysed by flavin prenyltransferase: BAB2_0910.
  Chorismate <=> Isochorismate (R01717, EC 5.4.4.2). Catalysed by isochorismate synthase: BAB2_0015.
  2-Phosphoglycolate <=> Glycolate. 2-Phosphoglycolate + H2O <=> Glycolate + Orthophosphate (R01334, EC 3.1.3.18). Catalysed by phosphoglycolate phosphatase: BAB1_0318, BAB1_1021, cbbZ (BAB1_1027).
  Glycolate + Oxygen <=> Glyoxylate + Hydrogen peroxide (R00475, EC 1.1.3.15). Catalysed by glycolate dehydrogenase FAD-linked subunit: BAB2_0174; glycolate dehydrogenase FAD-binding subunit: glcE (BAB2_0175); glycolate dehydrogenase iron-sulfur subunit: glcF (BAB2_0176).
  Hydrogen peroxide <=> Oxygen. 2 Hydrogen peroxide <=> Oxygen + 2 H2O (R00009, EC 1.11.1.6). Catalysed by catalase: BAB2_0848.
  Glycine <=> L-Serine. 5,10-Methylenetetrahydrofolate + Glycine + H2O <=> Tetrahydrofolate + L-Serine (R00945, EC 2.1.2.1). Catalysed by glycine hydroxymethyltransferase: glyA (BAB1_0787).
  Hydroxypyruvate <=> D-Glycerate. D-Glycerate + NAD+ <=> Hydroxypyruvate + NADH + H+ (R01388, EC 1.1.1.26, 1.1.1.81). Catalysed by glyoxylate reductase: BAB1_2178; glyoxylate/hydroxypyruvate reductase: BAB1_0005.
  Hydroxypyruvate <=> D-Glycerate. D-Glycerate + NADP+ <=> Hydroxypyruvate + NADPH + H+ (R01392, EC 1.1.1.79, 1.1.1.81). Catalysed by glyoxylate/hydroxypyruvate reductase: BAB1_0005.
  Glycine <=> Ammonia. Glycine + Tetrahydrofolate + NAD+ <=> 5,10-Methylenetetrahydrofolate + Ammonia + CO2 + NADH + H+ (R01221, EC 1.4.1.27). Catalysed by glycine cleavage system P protein (glycine dehydrogenase): gcvP (BAB2_0515); dihydrolipoyl dehydrogenase: BAB1_1149, lpdA-2 (BAB1_1918), lpdA-3 (BAB2_0712); glycine cleavage system T protein (aminomethyltransferase): gcvT (BAB2_0513); glycine cleavage system H protein: gcvH (BAB2_0514).
  Demethylmenaquinol <=> Menaquinol. Demethylmenaquinol + S-Adenosyl-L-methionine <=> Menaquinol + S-Adenosyl-L-homocysteine (R09736, EC 2.1.1.163). Catalysed by demethylmenaquinone methyltransferase / 2-methoxy-6-polyprenyl-1,4-benzoquinol methylase: BAB2_1026.
  2-Polyprenyl-6-methoxyphenol <=> 2-Methoxy-6-all-trans-polyprenyl-1,4-benzoquinol. 2-Polyprenyl-6-methoxyphenol + Oxygen <=> 2-Methoxy-6-all-trans-polyprenyl-1,4-benzoquinol + H2O (R12658, EC 1.14.13.-). Catalysed by 2-octaprenyl-6-methoxyphenol hydroxylase: BAB1_1898, ubiH (BAB2_0667).
  D-Fructose 6-phosphate <=> D-Mannose 6-phosphate. D-Mannose 6-phosphate <=> D-Fructose 6-phosphate (R00772, EC 5.3.1.8). Catalysed by mannose-1-phosphate guanylyltransferase / mannose-6-phosphate isomerase: BAB2_0856.
  D-Mannose 6-phosphate <=> D-Mannose 1-phosphate (R01818, EC 5.4.2.8). Catalysed by phosphomannomutase: BAB1_0560, BAB2_0855.
  D-Mannose 1-phosphate <=> GDP-mannose. GTP + D-Mannose 1-phosphate <=> Diphosphate + GDP-mannose (R00885, EC 2.7.7.13). Catalysed by mannose-1-phosphate guanylyltransferase: BAB1_0561; mannose-1-phosphate guanylyltransferase / mannose-6-phosphate isomerase: BAB2_0856.
  Glycine <=> 5-Aminolevulinate. Succinyl-CoA + Glycine <=> 5-Aminolevulinate + CoA + CO2 (R00830, EC 2.3.1.37). Catalysed by 5-aminolevulinate synthase: BAB1_0349.
  Anthraniloyl-CoA <=> 2-Methylquinolin-4-ol. Anthraniloyl-CoA + 2 Malonyl-CoA <=> 2-Methylquinolin-4-ol + 3 CO2 + 3 CoA (R12049, EC 2.3.1.-). Catalysed by acyl carrier protein: acpP (BAB1_0484).
  Indoleglycerol phosphate <=> Indole. Indoleglycerol phosphate <=> Indole + D-Glyceraldehyde 3-phosphate (R02340, EC 4.2.1.20). Catalysed by tryptophan synthase alpha chain: trpA; tryptophan synthase beta chain: BAB1_2112.
  L-Methionine <=> S-Adenosyl-L-methionine. Orthophosphate + Diphosphate + S-Adenosyl-L-methionine <=> ATP + L-Methionine + H2O (R00177, EC 2.5.1.6). Catalysed by S-adenosylmethionine synthetase: BAB1_2160.
  dTDP-glucose <=> dTDP-4-oxo-6-deoxy-D-glucose. dTDP-glucose <=> dTDP-4-oxo-6-deoxy-D-glucose + H2O (R06513, EC 4.2.1.46). Catalysed by dTDP-glucose 4,6-dehydratase: BAB2_0384.
  L-Arogenate <=> L-Tyrosine. L-Arogenate + NAD+ <=> L-Tyrosine + CO2 + NADH + H+ (R00732, EC 1.3.1.43). Catalysed by cyclohexadieny/prephenate dehydrogenase: BAB1_1989.
  L-Arogenate <=> L-Phenylalanine. L-Arogenate <=> L-Phenylalanine + H2O + CO2 (R00691, EC 4.2.1.51). Catalysed by prephenate dehydratase: pheA.
  L-Glutamate + L-Cysteine => gamma-L-Glutamyl-L-cysteine. ATP + L-Glutamate + L-Cysteine <=> ADP + Orthophosphate + gamma-L-Glutamyl-L-cysteine (R00894, EC 6.3.2.2). Catalysed by glutamate---cysteine ligase: BAB2_0476.
  trans,trans-Farnesyl diphosphate <=> di-trans,poly-cis-Undecaprenyl diphosphate. trans,trans-Farnesyl diphosphate + 8 Isopentenyl diphosphate <=> di-trans,poly-cis-Undecaprenyl diphosphate + 8 Diphosphate (R06447, EC 2.5.1.31). Catalysed by undecaprenyl diphosphate synthase: BAB1_1180.
  trans,trans-Farnesyl diphosphate <=> all-trans-Octaprenyl diphosphate. trans,trans-Farnesyl diphosphate + 5 Isopentenyl diphosphate <=> all-trans-Octaprenyl diphosphate + 5 Diphosphate (R09248, EC 2.5.1.90). Catalysed by octaprenyl-diphosphate synthase: BAB1_0429.
  Acyl-carrier protein + Malonyl-CoA <=> Malonyl-[acyl-carrier protein]. Malonyl-CoA + Acyl-carrier protein <=> CoA + Malonyl-[acyl-carrier protein] (R01626, EC 2.3.1.39). Catalysed by [acyl-carrier-protein] S-malonyltransferase: fabD (BAB1_0482).
